SRR9206259.asm1 (Gibbons-Lab/2021_microbiome_course_data): Alanine and Aspartate Metabolism
Organism: an organism or community that the file does not name
9 reactions and 10 genes.
The model file names no subsystems; reactions are grouped by the subsystem or pathway that their identifiers have in BiGG, VMH, KEGG or MetaCyc, so a group may be only a fragment of its pathway.

reaction | equation | compartment | EC | gene rule | PMID
ALAR: Alanine racemase | L-Alanine ⇌ D-Alanine | cytosol | 5.1.1.1 | k141_59_167 or k141_61_40 | -
ALATA_L: L-alanine transaminase | 2-Oxoglutarate + L-Alanine ⇌ L-Glutamate + Pyruvate | cytosol | 2.6.1.2 | k141_0_124 | -
ASPTA: Aspartate transaminase | 2-Oxoglutarate + L-Aspartate ⇌ L-Glutamate + Oxaloacetate | cytosol | 2.6.1.1 | k141_0_124 or k141_36_12 or k141_36_28 | -
ASNNpp: L-asparaginase | L-Asparagine + H2O → L-Aspartate + Ammonium | periplasm | 3.5.1.1, 3.5.1.38, 3.5.5.4 | k141_40_75 | -
ASNN: L-asparaginase | L-Asparagine + H2O → L-Aspartate + Ammonium | cytosol | 3.5.1.1, 3.5.1.38, 3.5.5.4 | k141_13_8 or k141_40_75 | -
ASNS1: Asparagine synthase (glutamine-hydrolysing) | L-Aspartate + ATP + L-Glutamine + H2O → AMP + L-Asparagine + L-Glutamate + H+ + Diphosphate | cytosol | 6.3.5.4 | k141_13_8 or k141_41_35 | -
ASNS2: Asparagine synthetase | L-Aspartate + ATP + Ammonium → AMP + L-Asparagine + H+ + Diphosphate | cytosol | 6.3.1.1, 6.3.5.4 | k141_41_35 | -
ASPO1: L-aspartate oxidase | L-Aspartate + H2O + O2 → Hydrogen peroxide + Ammonium + Oxaloacetate | cytosol | 1.4.3.16, 1.4.3.2 | k141_64_375 | -
ASPT: L-aspartase | L-Aspartate → Fumarate + Ammonium | cytosol | 4.3.1.1 | k141_59_175 | -

Genes: k141_59_167, k141_61_40, k141_0_124, k141_13_8, k141_40_75, k141_41_35, k141_64_375, k141_59_175, k141_36_12, k141_36_28